46506.2062 (emmamglass/PATHGENN): Lysine biosynthesis
Organism: Bacteroides stercoris
12 reactions and 13 genes.
The model file names no subsystems; reactions are grouped by the subsystem or pathway that their identifiers have in BiGG, VMH, KEGG or MetaCyc, so a group may be only a fragment of its pathway.
The model names genes by KEGG entries, such as bun:Bun01g_33610. These are probably homologs, not this organism's own genes.

- Saccharopine + H2O + NAD <-> NADH + 2-Oxoglutarate + L-Lysine + H+ in the cytosol. N6-(L-1,3-Dicarboxypropyl)-L-Lysine:Nad+ Oxidoreductase (L-Lysine-Forming) (EC 1.5.1.7), encoded by bun:Bun01g_33610.
- LL-2,6-Diaminopimelate + 2-Oxoglutarate -> H2O + L-Glutamate + H+ + tetrahydrodipicolinate in the cytosol. Ll-Dap Aminotransferase (EC 2.6.1.83), encoded by bis:DXK01_000870.
- 2-Oxoglutarate + N-Succinyl-L-2,6-diaminopimelate <-> N-Succinyl-L-2-amino-6-oxopimelate + L-Glutamate in the cytosol. N-Succinyl-L-2,6-Diaminoheptanedioate:2-Oxoglutarate Amino-Transferase (EC 2.6.1.17), encoded by bun:Bun01g_03030.
- H2O + Succinyl-CoA + tetrahydrodipicolinate <-> N-Succinyl-L-2-amino-6-oxopimelate + CoA in the cytosol. Succinyl-Coa:2,3,4,5-Tetrahydropyridine-2,6-Dicarboxylate N-Succinyltransferase (EC 2.3.1.117), encoded by cfm:BJL90_10860.
- tetrahydrodipicolinate + NAD <-> Dihydrodipicolinate + NADH + H+ in the cytosol. (S)-2,3,4,5-tetrahydropyridine-2,6-dicarboxylate:NAD(P)+ oxidoreductase (EC 1.3.1.26), encoded by bun:Bun01g_09380.
- NADP + tetrahydrodipicolinate <-> NADPH + H+ + Dihydrodipicolinate in the cytosol. (S)-2,3,4,5-tetrahydropyridine-2,6-dicarboxylate:NAD(P)+ oxidoreductase (EC 1.3.1.26), encoded by bun:Bun01g_09380.
- N-Succinyl-L-2,6-diaminopimelate + H2O <-> Succinate + LL-2,6-Diaminopimelate in the cytosol. N-Succinyl-LL-2,6-diaminoheptanedioate amidohydrolase (EC 3.5.1.18), encoded by sanc:SANR_1628.
- LL-2,6-Diaminopimelate <-> meso-2,6-Diaminopimelate in the cytosol. DAPE (EC 5.1.1.7), no gene assigned.
- meso-2,6-Diaminopimelate + H+ -> L-Lysine + CO2 in the cytosol. DAP-decarboxylase (EC 4.1.1.20), encoded by bun:Bun01g_31420.
- UDP-N-acetylmuramoyl-L-alanyl-D-glutamate + ATP + meso-2,6-Diaminopimelate -> UDP-N-acetylmuramoyl-L-alanyl-D-gamma-glutamyl-meso-2-6-diaminopimelate + ADP + Phosphate + H+ in the cytosol. Udp-N-Acetylmuramoyl-L-Alanyl-D-Glutamate:(L)-Meso-2,6-Diaminoheptanedioate Gamma-Ligase (Adp-Forming) (EC 6.3.2.13), encoded by bhl:Bache_0479.
- Ala-Ala + UDP-N-acetylmuramoyl-L-alanyl-D-gamma-glutamyl-meso-2-6-diaminopimelate + ATP <-> UDP-N-acetylmuramoyl-L-alanyl-D-glutamyl-6-carboxy-L-lysyl-D-alanyl- D-alanine + ADP + Phosphate + H+ in the cytosol. UDP-N-acetylmuramoyl-L-alanyl-D-glutamyl-meso-2,6-diaminopimeloyl-D-alanyl-D-alanine synthetase (EC 6.3.2.10, 6.3.2.15), encoded by mmc:Mmcs_4665 or net:Neut_0908 or bhf:C3V43_11010 or hmo:HM1_1592.
- H2O + NADP + meso-2,6-Diaminopimelate <-> L-2-Amino-6-oxopimelate + NADPH + NH3 + H+ in the cytosol. meso-2,6-diaminoheptanedioate:NADP+ oxidoreductase (deaminating) (EC 1.4.1.16), encoded by bun:Bun01g_37060.

Genes: mmc:Mmcs_4665, net:Neut_0908, bhf:C3V43_11010, hmo:HM1_1592, bun:Bun01g_09380, bun:Bun01g_31420, bis:DXK01_000870, bhl:Bache_0479, bun:Bun01g_33610, bun:Bun01g_37060, sanc:SANR_1628, bun:Bun01g_03030, cfm:BJL90_10860